One subsystem of myb71 (jotech/gapseq), a genome-scale metabolic model of an organism or community that the file does not name: 5 reactions and 3 genes.

- H+ + ATP + AMP <=> 2 ADP in the cytosol. ATP:AMP phosphotransferase (EC 2.7.4.3), encoded by MYb71_1_1539. KEGG R00127; MetaNetX MNXR95450.
- GTP + L-Aspartate + IMP => Phosphate + 2 H+ + GDP + Adenylosuccinate in the cytosol. IMP:L-aspartate ligase (GDP-forming) (EC 6.3.4.4), encoded by MYb71_1_2212. KEGG R01135; MetaNetX MNXR95495.
- Adenylosuccinate <=> AMP + Fumarate in the cytosol. N6-(1,2-dicarboxyethyl)AMP AMP-lyase (fumarate-forming) (EC 4.3.2.2), encoded by MYb71_1_1064. KEGG R01083; MetaNetX MNXR95493.
- SAICAR <=> H+ + Fumarate + AICAR in the cytosol. 1-(5'-Phosphoribosyl)-5-amino-4-(N-succinocarboxamide)-imidazole AMP-lyase (EC 4.3.2.2), encoded by MYb71_1_1064. MetaNetX MNXR95494.
- H+ + ATP + dAMP <=> ADP + dADP in the cytosol. ATP:dAMP phosphotransferase (EC 2.7.4.3), encoded by MYb71_1_1539. KEGG R01547; MetaNetX MNXR96117.

Subsystem: adenosine ribonucleotides de novo biosynthesis